allOutput (diCenzo-GC/S_meliloti_pSymA_swapping): Tyrosine metabolism
Organism: an organism or community that the file does not name
6 reactions and 5 genes.
The model file names no subsystems; reactions are grouped by the subsystem or pathway that their identifiers have in BiGG, VMH, KEGG or MetaCyc, so a group may be only a fragment of its pathway.

- H+ + L-Tyrosine -> CO2 + Tyramine in the cytosol. L-Tyrosine carboxy-lyase (EC 4.1.1.25, 4.1.1.28), encoded by Annotated_BL225C.CDS.13690.
- H2O + O2 + Tyramine -> H2O2 + NH3 + 4-Hydroxyphenylacetaldehyde in the cytosol. Tyramine:oxygen oxidoreductase(deaminating)(flavin-containing) (EC 1.4.3.21, 1.4.3.4, 1.4.3.6), encoded by Annotated_BL225C.CDS.3833.
- 2,4-Dihydroxyhept-2-enedioate -> Pyruvate + 4-Oxobutanoate in the cytosol. rxn01203 (EC 4.1.2.-), encoded by smc02778 or (smc02778).
- O2 + Homogentisate -> H+ + 4-Maleylacetoacetate in the cytosol. Homogentisate:oxygen 1,2-oxidoreductase (decyclizing) (EC 1.13.11.5), encoded by smc03208 or smc03208.
- 4-Maleylacetoacetate <-> Fumarylacetoacetate in the cytosol. 4-Maleylacetoacetate cis-trans-isomerase (EC 5.2.1.2), encoded by smc03206 or smc03206.
- H2O + Fumarylacetoacetate <-> H+ + Fumarate + Acetoacetate in the cytosol. 4-Fumarylacetoacetate fumarylhydrolase (EC 3.7.1.2), encoded by smc03206 or smc03206.